One subsystem of AGORA2 Escherichia coli 99 0814, a genome-scale metabolic model of Escherichia coli 99 0814, version 2.01: 27 reactions and 28 genes.

1. 1,4-beta-D-Glucan glucohydrolase, EC 3.2.1.21
   cellobiose + Water => 2 D-glucose  (cytosol)
   Genes: WP_000871478.1

2. beta-glucosidase (methyl-alpha-D-glucoside), EC 3.2.1.21
   Water + alpha-Methyl-D-glucoside <=> D-glucose + methanol  (cytosol)
   Genes: WP_000871478.1

3. beta-glucosidase, EC 3.2.1.21
   Water + beta-Methylglucoside <=> D-glucose + methanol  (cytosol)
   Genes: WP_000871478.1

4. Maltose phosphorylase, EC 2.4.1.8
   Maltose + hydrogenphosphate <=> beta D-Glucose 1-phosphate + D-glucose  (cytosol)
   Genes: BC51_RS15125 and BC51_RS15125

5. alpha,alpha-Trehalose:orthophosphate beta-D-glucosyltransferase, EC 2.4.1.64
   hydrogenphosphate + Trehalose <=> beta D-Glucose 1-phosphate + D-glucose  (cytosol)
   Genes: BC51_RS15125 and BC51_RS15125

6. Sucrose:sucrose 1F-beta-D-fructosyltransferase
   2 Sucrose <=> 1F-beta-D-Fructosylsucrose + D-glucose  (cytosol)
   Genes: BC51_RS18005 or WP_001301736.1

7. beta-glucoside kinase, cellobiose kinase
   ATP + cellobiose => 6-Phospho-beta-D-glucosyl-(1,4)-D-glucose + ADP + proton  (cytosol)
   Genes: BC51_RS16405 or WP_001116562.1

8. glycogen synthase (ADPGlc), EC 2.4.1.21
   ADP alpha-D-glucoside(2-) => ADP + Glycogen + proton  (cytosol)
   Genes: BC51_RS05110

9. glycogen phosphorylase
   Glycogen + hydrogenphosphate => D-Glucose 1-phosphate  (cytosol)
   Genes: BC51_RS05185 or (BC51_RS05115 or WP_000081903.1 or WP_000993447.1)

10. 3 phospho D glyceroyl phosphate alpha D glucose 1 phosphate 6 phosphotransferase
   3-Phospho-D-glyceroyl phosphate + D-Glucose 1-phosphate => 3-Phospho-D-glycerate + Alpha-D-Glucose 1,6-bisphosphate  (cytosol)
   Genes: BC51_RS02510

11. D Glucose 1 phosphate D glucose 1 phosphate 6 phosphotransferase irreversible
   2 D-Glucose 1-phosphate + proton => Alpha-D-Glucose 1,6-bisphosphate + D-glucose  (cytosol)
   Genes: WP_001301733.1

12. Maltodextrin phosphorylase (maltopentaose), EC 2.4.1.1
   maltopentaose + hydrogenphosphate <=> D-Glucose 1-phosphate + Maltotetraose  (cytosol)
   Genes: BC51_RS05185

13. Maltodextrin phosphorylase (maltohexaose), EC 2.4.1.1
   Maltohexaose + hydrogenphosphate <=> D-Glucose 1-phosphate + maltopentaose  (cytosol)
   Genes: BC51_RS05185

14. Maltodextrin phosphorylase (maltoheptaose), EC 2.4.1.1
   maltoheptaose + hydrogenphosphate <=> D-Glucose 1-phosphate + Maltohexaose  (cytosol)
   Genes: BC51_RS05185

15. Amylomaltase (maltohexaose), EC 2.4.1.25
   Maltose + Maltohexaose => D-glucose + maltoheptaose  (cytosol)
   Genes: BC51_RS05190

16. Amylomaltase (maltopentaose), EC 2.4.1.25
   Maltose + maltopentaose => D-glucose + Maltohexaose  (cytosol)
   Genes: BC51_RS05190

17. Amylomaltase (maltotetraose), EC 2.4.1.25
   Maltose + Maltotetraose => D-glucose + maltopentaose  (cytosol)
   Genes: BC51_RS05190

18. maltose-6-phosphate hydrolase, EC 3.2.1.122
   Water + Maltose 6-phosphate => D-Glucose 6-phosphate + D-glucose  (cytosol)
   Genes: BC51_RS03605

19. alpha,alpha-trehalose-phosphate synthase (UDP-forming), EC 2.4.1.15
   D-Glucose 6-phosphate + UDPglucose => proton + alpha,alpha-Trehalose 6-phosphate + UDP  (cytosol)
   Genes: BC51_RS12520

20. trehalose-6-phosphate hydrolase, EC 3.2.1.93
   Water + alpha,alpha-Trehalose 6-phosphate => D-Glucose 6-phosphate + D-glucose  (cytosol)
   Genes: BC51_RS00805

21. trehalose-phosphatase, EC 3.1.3.12
   Water + alpha,alpha-Trehalose 6-phosphate => hydrogenphosphate + Trehalose  (cytosol)
   Genes: BC51_RS12515

22. maltose trehalose isomerase, EC 5.4.99.16
   Trehalose <=> Maltose  (cytosol)
   Genes: BC51_RS07270 or WP_000064252.1

23. Amylomaltase (maltotriose), EC 2.4.1.25
   Maltose + maltotriose => D-glucose + Maltotetraose  (cytosol)
   Genes: BC51_RS05190

24. Alpha-Glucosidase, EC 3.2.1.20
   Water + Maltose => 2 D-glucose  (cytosol)
   Genes: (WP_000380861.1 or WP_000695517.1) or BC51_RS20905

25. maltose O-acetyltransferase, EC 2.3.1.79
   Acetyl-CoA + Maltose <=> Acetyl-maltose + Coenzyme A  (cytosol)
   Genes: WP_000102553.1 or BC51_RS20605

26. Alpha, Alpha-Trehalase, EC 3.2.1.28
   Water + Trehalose => 2 D-glucose  (cytosol)
   Genes: WP_000934216.1 or BC51_RS23690

27. UDPglucose Pyrophosphohydrolase, EC 3.6.1.45, 3.6.1.8, 3.6.1.9
   Water + UDPglucose => D-Glucose 1-phosphate + 2 proton + UMP  (cytosol)
   Genes: BC51_RS20500

Subsystem: Starch and sucrose metabolism